Histidine metabolism in Gracilinema caldarium DSM 7334
Subsystem of KBase model GCF_000219725.1, a genome-scale metabolic model of Gracilinema caldarium DSM 7334. It holds 11 reactions and 9 genes.
The model file names no subsystems; reactions are grouped by the subsystem or pathway that their identifiers have in BiGG, VMH, KEGG or MetaCyc, so a group may be only a fragment of its pathway.

1. 5-Amino-2-oxopentanoate:2-oxoglutarate aminotransferase (rxn02320_c0), EC 2.6.1.9
   2-Oxoglutarate + L-histidinol-phosphate ⇌ L-Glutamate + imidazole acetol-phosphate  (cytosol)
   Genes: SPICA_RS12370
   KEGG R03243

2. 1-(5-phospho-D-ribosyl)-ATP:diphosphate phospho-alpha-D-ribosyl-transferase (rxn00789_c0), EC 2.4.2.17
   ATP + PRPP → PPi + H+ + Phosphoribosyl-ATP  (cytosol)
   Genes: SPICA_RS12345
   KEGG R01071

3. Phosphoribosyl-ATP pyrophosphohydrolase (rxn02834_c0), EC 3.6.1.31
   H2O + Phosphoribosyl-ATP → PPi + 2 H+ + Phosphoribosyl-AMP  (cytosol)
   Genes: SPICA_RS12365
   KEGG R04035

4. 1-(5-phospho-D-ribosyl)-AMP 1,6-hydrolase (rxn02835_c0), EC 3.5.4.19
   H2O + Phosphoribosyl-AMP ⇌ phosphoribosylformiminoaicar-phosphate  (cytosol)
   Genes: SPICA_RS12365
   KEGG R04037

5. N-(5'-Phospho-D-ribosylformimino)-5-amino-1- (5''-phospho-D-ribosyl)-4-imidazolecarboxamide ketol-isomerase (rxn03175_c0), EC 5.3.1.16
   H+ + phosphoribosylformiminoaicar-phosphate ⇌ phosphoribulosylformimino-AICAR-phosphate  (cytosol)
   Genes: SPICA_RS12365
   KEGG R04640

6. Imidazole-glycerol-3-phosphate synthase (rxn03135_c0), EC 2.4.2.-, 4.1.3.-, 4.3.2.10
   L-Glutamine + phosphoribulosylformimino-AICAR-phosphate → L-Glutamate + 2 H+ + D-erythro-imidazol-glycerol-phosphate + AICAR  (cytosol)
   Genes: SPICA_RS02655 and SPICA_RS12360 and SPICA_RS12355
   KEGG R04558

7. D-erythro-1-(Imidazol-4-yl)glycerol 3-phosphate hydro-lyase (rxn02473_c0), EC 4.2.1.19
   D-erythro-imidazol-glycerol-phosphate → H2O + imidazole acetol-phosphate  (cytosol)
   Genes: SPICA_RS12350
   KEGG R03457

8. Imidazole acetaldehyde:NAD+ oxidoreductase (rxn02853_c0), EC 1.2.1.3
   H2O + NAD + Imidazole acetaldehyde → NADH + 2 H+ + 4-Imidazoleacetate  (cytosol)
   Genes: SPICA_RS12815
   KEGG R04065

9. L-Histidinol-phosphate phosphohydrolase (rxn02160_c0), EC 3.1.3.15
   H2O + L-histidinol-phosphate → Phosphate + L-Histidinol  (cytosol)
   KEGG R03013

10. L-Histidinol:NAD+ oxidoreductase (rxn02159_c0), EC 1.1.1.23
   NAD + L-Histidinol ⇌ NADH + H+ + L-Histidinal  (cytosol)
   Genes: SPICA_RS12375
   KEGG R03012

11. L-Histidinal:NAD+ oxidoreductase (rxn00863_c0), EC 1.1.1.23
   H2O + NAD + L-Histidinal → NADH + 2 H+ + L-Histidine  (cytosol)
   Genes: SPICA_RS12375
   KEGG R01163